Organism: Saccharomyces cerevisiae
Category: Metabolite Pathway / Metabolic

## Reactions and transport
1. Hydrogen Ion + Glycerone phosphate + NADPH => NADP + Glycerol 3-phosphate
2. (2E)-Hexadecenoyl-CoA + Glycerol 3-phosphate => Coenzyme A + 1-palmitoylglycerol 3-phosphate; enzyme: Glycerol-3-phosphate O-acyltransferase (GPT2, SCT1)
3. Palmityl-CoA + 1-palmitoylglycerol 3-phosphate => Coenzyme A + PA(12:0/16:1(9Z)); enzyme: oleoyl-CoA: lysophosphatidate acyltransferase (LOA1, ALE1, TGL4, SLC1, TGL5)
4. Transport: PA(12:0/16:1(9Z)) [Endoplasmic Reticulum] => PA(12:0/16:1(9Z)) [Mitochondrial Outer Membrane]; transporter: ERMES COMPLEX (MMM1, MDM12, MDM10, MDM34)
5. Transport: PA(12:0/16:1(9Z)) [Mitochondrial Outer Membrane] => PA(12:0/16:1(9Z)) [Inner Membrane]; transporter: Ups1/Mdm35p heterodimer (UPS1, MDM35)
6. PA(12:0/16:1(9Z)) + Cytidine triphosphate + Hydrogen Ion => CDP-DG(12:0/16:1(9Z)) + Pyrophosphate; enzyme: Phosphatidate cytidylyltransferase (CDS1, TAM41); EC 2.7.7.41
7. CDP-DG(12:0/16:1(9Z)) + Glycerol 3-phosphate => Cytidine monophosphate + PGP(16:0/16:0) + Hydrogen Ion; enzyme: CDP-diacylglycerol--glycerol-3-phosphate 3-phosphatidyltransferase (PGS1); EC 2.7.8.5
8. Water + PGP(16:0/16:0) => PG(16:0/16:0) + Phosphate; enzyme: Phosphatidylglycerophosphatase GEP4, mitochondrial (GEP4); EC 3.1.3.27
9. PG(16:0/16:0) + CDP-DG(18:1(11Z)/20:1(11Z)) => Cytidine monophosphate + CL(12:0/16:1(9Z)/18:1(11Z)/20:1(11Z)) + Hydrogen Ion; enzyme: Cardiolipin synthase (CMP-forming) (CRD1); EC 2.7.8.41
10. CL(12:0/16:1(9Z)/18:1(11Z)/20:1(11Z)) => CL(12:0/16:1(9Z)/18:1(11Z)/20:1(11Z)) (the change is not specified)
11. CL(12:0/16:1(9Z)/18:1(11Z)/20:1(11Z)) => 1-MLCL(0:0/16:0/16:0/16:0); enzyme: lipase Cldp1 (CENPK1137D_3078)
12. 1-MLCL(0:0/16:0/16:0/16:0) => 2-MLCL(16:0/16:0/16:0/0:0)
13. 2-MLCL(16:0/16:0/16:0/0:0) => 2-MLCL(16:0/16:0/16:0/0:0) (the change is not specified)
14. 2-MLCL(16:0/16:0/16:0/0:0) => CL(12:0/16:1(9Z)/18:1(11Z)/20:1(11Z)); enzyme: transacylase Taz1p (CENPK1137D_1833)

## Proteins
Glycerol-3-phosphate O-acyltransferase 2 (GPT2, P36148); Glycerol-3-phosphate O-acyltransferase 1 (SCT1, P32784); acyl-CoA:lyso-phospholipid acyltransferase (ALE1, Q08548); Probable 1-acyl-sn-glycerol-3-phosphate acyltransferase (SLC1, P33333); Lipase 4 (TGL4, P36165); Lysophosphatidic acid:oleoyl-CoA acyltransferase 1 (LOA1, Q06508); Lipase 5 (TGL5, Q12043); CDP-diacylglycerol--glycerol-3-phosphate 3-phosphatidyltransferase (PGS1, P25578); Phosphatidate cytidylyltransferase, mitochondrial (TAM41, P53230); Phosphatidylglycerophosphatase GEP4, mitochondrial (GEP4, P38812); Protein UPS1, mitochondrial (UPS1, Q05776); Mitochondrial distribution and morphology protein 34 (MDM34, P53083); Phosphatidate cytidylyltransferase (CDS1, P38221); Mitochondrial distribution and morphology protein 35 (MDM35, O60200); Maintenance of mitochondrial morphology protein 1 (MMM1, P41800); Mitochondrial distribution and morphology protein 10 (MDM10, P18409); Mitochondrial distribution and morphology protein 12 (MDM12, Q92328); Cardiolipin synthase (CMP-forming) (CRD1, Q07560); lipase Cldp1 (CENPK1137D_3078, N1P9W4); transacylase Taz1p (CENPK1137D_1833, N1NWI7)

## Metabolites
(2E)-Hexadecenoyl-CoA; 1-MLCL(0:0/16:0/16:0/16:0); 1-palmitoylglycerol 3-phosphate; 2-MLCL(16:0/16:0/16:0/0:0); CDP-DG(12:0/16:1(9Z)); CDP-DG(18:1(11Z)/20:1(11Z)); CL(12:0/16:1(9Z)/18:1(11Z)/20:1(11Z)); Coenzyme A; Cytidine monophosphate; Cytidine triphosphate; Glycerol 3-phosphate; Glycerone phosphate; Hydrogen Ion; NADP; NADPH; PA(12:0/16:1(9Z)); PG(16:0/16:0); PGP(16:0/16:0); Palmityl-CoA; Phosphate; Pyrophosphate; Water

## Description
The biosynthesis of cardiolipin (CL) begins in the endoplasmic reticulum. Glycerone phosphate interacts with an NADPH resulting in the release of NADP and glycerol 3-phosphate. Glycerol 3-phosphate reacts with glycerol-3-phosphate O-acyltransferase resulting in the release of 1-acyl-sn-glycerol 3-phosphate (lysophosphatidic acid or LysoPA). The resulting compound reacts with an acyl-CoA via lysophosphatidate acyltransferase, resulting in the release of a phosphatidic acid (PA or 1,2-diacyl-sn-glycerol 3-phosphate). Phosphatidic acid is transported to the mitochondrial outer membrane. Once in, it gets transported into the mitochondrial inner membrane. The phosphatidic acid reacts with cytidine triphosphate through a phosphatidate cytidyltransferase resulting in the release of a CDP-diacylglycerol (CDP-DG). The resulting compound reacts with a glycerol 3-phosphate through a CDP-diacylglycerol-glycerol-3-phosphate 3-phosphatidyltransferase resulting in the release of cytidine monophosphate and phosphatidylglycerophosphate (PGP). PGP reacts with phosphatidylglycerophosphatase GEP4 resulting in the release of phosphatidylglycerol (PG). PG reacts with a CDP-DG through a cardiolipin synthase resulting in the release of CL and cytidine monophosphate. Cardiolipin remodelling begins with the removal of an acyl chain to form 1-monolysocardiolipin (1-MLCL) via the lipase Cld1p. This is followed by the enzyme Taz1p transferring an acyl chain from a phospholipid (e.g. phosphatidylcholine) to reform cardiolipin.

## References
PMID 8196651, PMID 7961476, PMID 15210723, PMID 7476212, PMID 8789261, PMID 9169874, PMID 11544256, PMID 8196765, PMID 24374639, PMID 7608137, PMID 1332308, PMID 8972579, PMID 8203164

Pathway: Cardiolipin Biosynthesis CL(12:0/16:1(9Z)/18:1(11Z)/20:1(11Z)) (SMP0006663, PW007461)